Generated by homology with MetaCyc database (JunGeng/Microbiota-D3): L-isoleucine biosynthesis I (from threonine)
Organism: Bacteroides fragilis YCH46
3 reactions and 3 genes.

reaction | equation | compartment | EC | gene rule | PMID
2-iminobutanoate deaminase | 2-iminobutanoate + H+ + H2O => 2-oxobutanoate + ammonium | system | 3.5.99.10 | YP_100257.1 | -
(S)-2-aceto-2-hydroxybutanoate synthase;acetohydroxybutanoate synthase;pyruvate:2-oxobutanoate acetaldehydetransferase (decarboxylating) | 2-oxobutanoate + H+ + pyruvate => (S)-2-aceto-2-hydroxybutanoate + CO2 | system | 2.2.1.6 | YP_101038.1 | -
2,3-dihydroxy-3-methylvalerate hydro-lyase;(R)-2,3-dihydroxy-3-methylpentanoate dehydratase;dihydroxy-acid dehydratase | (R)-2,3-dihydroxy-3-methylpentanoate => (S)-3-methyl-2-oxopentanoate + H2O | system | 4.2.1.9 | YP_101039.1 | -

Genes: YP_100257.1, YP_101039.1, YP_101038.1